One subsystem of 2702.435 (emmamglass/bacterialvaginosis_interactions), a genome-scale metabolic model of Gardnerella vaginalis: 4 reactions and 4 genes.
The model file names no subsystems; reactions are grouped by the subsystem or pathway that their identifiers have in BiGG, VMH, KEGG or MetaCyc, so a group may be only a fragment of its pathway.
Identifiers like vei:Veis_0353 are KEGG genes, often of other species, which seem to stand in for this genome's matching genes.

1. nitrosobenzene:NADP+ oxidoreductase, EC 1.7.1.-
   Nitrobenzol + NADPH + H+ ⇌ Nitrosobenzene + H2O + NADP  (cytosol)
   Genes: ag:AAK26512

2. hydroxylaminobenzene:NADP+ oxidoreductase, EC 1.7.1.-
   NADPH + H+ + Nitrosobenzene ⇌ N-Hydroxyarylamine + NADP  (cytosol)
   Genes: ag:AAK26512

3. Acylamide aminohydrolase, EC 3.5.1.4
   Benzamide + H2O → NH3 + Benzoate  (cytosol)
   Genes: vei:Veis_0353 or lagg:B0E33_10030

4. vanillin:NAD oxidoreductase, EC 1.2.1.67
   Vanillin + H2O + NAD ⇌ Vanillate + NADH + 2 H+  (cytosol)
   Genes: phr:C6569_00880

Genes: ag:AAK26512, vei:Veis_0353, lagg:B0E33_10030, phr:C6569_00880

Subsystem: Aminobenzoate degradation